# Fatty acid degradation - Bacillus sp. 275
KEGG pathway bazs00071
Organism: Bacillus sp. 275 (Prokaryotes > Bacteria > Bacilli > Bacillus)
Derived from the reference map by orthology, which does not show that the pathway is active here.
Class: Metabolism > Lipid metabolism

## beta-Oxidation (module M00087, partly present)
1) Palmitoyl-CoA => trans-Hexadec-2-enoyl-CoA. Reaction R01279. No gene is listed for this step.
2) trans-Hexadec-2-enoyl-CoA <=> (S)-3-Hydroxyhexadecanoyl-CoA. (S)-3-Hydroxyhexadecanoyl-CoA <=> trans-Hexadec-2-enoyl-CoA + H2O (R04738, EC 4.2.1.17). Catalysed by enoyl-CoA hydratase: BZ167_16185.
3) (S)-3-Hydroxyhexadecanoyl-CoA <=> 3-Oxopalmitoyl-CoA. (S)-3-Hydroxyhexadecanoyl-CoA + NAD+ <=> 3-Oxopalmitoyl-CoA + NADH + H+ (R04737, EC 1.1.1.35). Catalysed by 3-hydroxyacyl-CoA dehydrogenase: BZ167_13940.
4) 3-Oxopalmitoyl-CoA <=> Tetradecanoyl-CoA + Acetyl-CoA. Tetradecanoyl-CoA + Acetyl-CoA <=> CoA + 3-Oxopalmitoyl-CoA (R03991, EC 2.3.1.16). Catalysed by acetyl-CoA acyltransferase: BZ167_13945.
5) Tetradecanoyl-CoA => trans-Tetradec-2-enoyl-CoA. Reaction R03990. No gene is listed for this step.
6) trans-Tetradec-2-enoyl-CoA <=> (S)-3-Hydroxytetradecanoyl-CoA. (S)-3-Hydroxytetradecanoyl-CoA <=> trans-Tetradec-2-enoyl-CoA + H2O (R04740, EC 4.2.1.17). Catalysed by enoyl-CoA hydratase: BZ167_16185.
7) (S)-3-Hydroxytetradecanoyl-CoA <=> 3-Oxotetradecanoyl-CoA. (S)-3-Hydroxytetradecanoyl-CoA + NAD+ <=> 3-Oxotetradecanoyl-CoA + NADH (R04739, EC 1.1.1.35). Catalysed by 3-hydroxyacyl-CoA dehydrogenase: BZ167_13940.
8) 3-Oxotetradecanoyl-CoA <=> Lauroyl-CoA + Acetyl-CoA. Lauroyl-CoA + Acetyl-CoA <=> CoA + 3-Oxotetradecanoyl-CoA (R03858, EC 2.3.1.16). Catalysed by acetyl-CoA acyltransferase: BZ167_13945.
9) Lauroyl-CoA => 2-trans-Dodecenoyl-CoA. Reaction R03857. No gene is listed for this step.
10) 2-trans-Dodecenoyl-CoA <=> (S)-3-Hydroxydodecanoyl-CoA. (S)-3-Hydroxydodecanoyl-CoA <=> 2-trans-Dodecenoyl-CoA + H2O (R04170, EC 4.2.1.17). Catalysed by enoyl-CoA hydratase: BZ167_16185.
11) (S)-3-Hydroxydodecanoyl-CoA <=> 3-Oxododecanoyl-CoA. (S)-3-Hydroxydodecanoyl-CoA + NAD+ <=> 3-Oxododecanoyl-CoA + NADH + H+ (R04741, EC 1.1.1.35). Catalysed by 3-hydroxyacyl-CoA dehydrogenase: BZ167_13940.
12) 3-Oxododecanoyl-CoA <=> Decanoyl-CoA + Acetyl-CoA. Decanoyl-CoA + Acetyl-CoA <=> CoA + 3-Oxododecanoyl-CoA (R04742, EC 2.3.1.16). Catalysed by acetyl-CoA acyltransferase: BZ167_13945.
13) Decanoyl-CoA => trans-Dec-2-enoyl-CoA. Reaction R04754. No gene is listed for this step.
14) trans-Dec-2-enoyl-CoA <=> (S)-Hydroxydecanoyl-CoA. (S)-Hydroxydecanoyl-CoA <=> trans-Dec-2-enoyl-CoA + H2O (R04744, EC 4.2.1.17). Catalysed by enoyl-CoA hydratase: BZ167_16185.
15) (S)-Hydroxydecanoyl-CoA <=> 3-Oxodecanoyl-CoA. (S)-Hydroxydecanoyl-CoA + NAD+ <=> 3-Oxodecanoyl-CoA + NADH + H+ (R04743, EC 1.1.1.35). Catalysed by 3-hydroxyacyl-CoA dehydrogenase: BZ167_13940.
16) 3-Oxodecanoyl-CoA <=> Octanoyl-CoA + Acetyl-CoA. Octanoyl-CoA + Acetyl-CoA <=> CoA + 3-Oxodecanoyl-CoA (R03778, EC 2.3.1.16). Catalysed by acetyl-CoA acyltransferase: BZ167_13945.
17) Octanoyl-CoA => trans-Oct-2-enoyl-CoA. Reaction R03777. No gene is listed for this step.
18) trans-Oct-2-enoyl-CoA <=> (S)-3-Hydroxyoctanoyl-CoA. (S)-3-Hydroxyoctanoyl-CoA <=> trans-Oct-2-enoyl-CoA + H2O (R04746, EC 4.2.1.17). Catalysed by enoyl-CoA hydratase: BZ167_16185.
19) (S)-3-Hydroxyoctanoyl-CoA <=> 3-Oxooctanoyl-CoA. (S)-3-Hydroxyoctanoyl-CoA + NAD+ <=> 3-Oxooctanoyl-CoA + NADH + H+ (R04745, EC 1.1.1.35). Catalysed by 3-hydroxyacyl-CoA dehydrogenase: BZ167_13940.
20) 3-Oxooctanoyl-CoA <=> Hexanoyl-CoA + Acetyl-CoA. Hexanoyl-CoA + Acetyl-CoA <=> CoA + 3-Oxooctanoyl-CoA (R04747, EC 2.3.1.16). Catalysed by acetyl-CoA acyltransferase: BZ167_13945.
21) Hexanoyl-CoA => trans-Hex-2-enoyl-CoA. Reaction R04751. No gene is listed for this step.
22) trans-Hex-2-enoyl-CoA <=> (S)-Hydroxyhexanoyl-CoA. Reaction R04749. No gene is listed for this step.
23) (S)-Hydroxyhexanoyl-CoA <=> 3-Oxohexanoyl-CoA. (S)-Hydroxyhexanoyl-CoA + NAD+ <=> 3-Oxohexanoyl-CoA + NADH + H+ (R04748, EC 1.1.1.35). Catalysed by 3-hydroxyacyl-CoA dehydrogenase: BZ167_13940.
24) 3-Oxohexanoyl-CoA <=> Butanoyl-CoA + Acetyl-CoA. Acetyl-CoA + Butanoyl-CoA <=> CoA + 3-Oxohexanoyl-CoA (R01177, EC 2.3.1.16, 2.3.1.9). Catalysed by acetyl-CoA C-acetyltransferase: BZ167_04330, BZ167_17875; acetyl-CoA acyltransferase: BZ167_13945.
25) Butanoyl-CoA => Crotonoyl-CoA. Reaction R01175. No gene is listed for this step.
26) Crotonoyl-CoA <=> (S)-3-Hydroxybutanoyl-CoA. (S)-3-Hydroxybutanoyl-CoA <=> Crotonoyl-CoA + H2O (R03026, EC 4.2.1.17). Catalysed by enoyl-CoA hydratase: BZ167_16185.
27) (S)-3-Hydroxybutanoyl-CoA <=> Acetoacetyl-CoA. (S)-3-Hydroxybutanoyl-CoA + NAD+ <=> Acetoacetyl-CoA + NADH + H+ (R01975, EC 1.1.1.35). Catalysed by 3-hydroxyacyl-CoA dehydrogenase: BZ167_13940.
28) Acetoacetyl-CoA <=> Acetyl-CoA. 2 Acetyl-CoA <=> CoA + Acetoacetyl-CoA (R00238, EC 2.3.1.16, 2.3.1.9). Catalysed by acetyl-CoA C-acetyltransferase: BZ167_04330, BZ167_17875; acetyl-CoA acyltransferase: BZ167_13945.

## Further reactions
Hexadecanoic acid <=> Palmitoyl-CoA. ATP + Hexadecanoic acid + CoA <=> AMP + Palmitoyl-CoA + Diphosphate (R01280, EC 6.2.1.3). Catalysed by long-chain-fatty-acid---CoA ligase: BZ167_04365, BZ167_16175.
Primary alcohol <=> Aldehyde. Primary alcohol + NAD+ <=> Aldehyde + NADH + H+ (R00623, EC 1.1.1.1). Catalysed by S-(hydroxymethyl)glutathione dehydrogenase / alcohol dehydrogenase: BZ167_06745, BZ167_07945; alcohol dehydrogenase, propanol-preferring: BZ167_00550.
Aldehyde <=> Fatty acid. Aldehyde + NAD+ + H2O <=> Fatty acid + NADH + H+ (R00631, EC 1.2.1.3). Catalysed by aldehyde dehydrogenase (NAD+): BZ167_10365, BZ167_15680, BZ167_19505.
Fatty acid => alpha-Hydroxy fatty acid. [Reduced NADPH---hemoprotein reductase] + Fatty acid + Oxygen <=> alpha-Hydroxy fatty acid + [Oxidized NADPH---hemoprotein reductase] + H2O (R04121, EC 1.14.14.1). Catalysed by cytochrome P450 / NADPH-cytochrome P450 reductase: BZ167_05915, BZ167_16895.

## Modules complete in this genome
beta-Oxidation, acyl-CoA synthesis (M00086)
